Channel-type facilitator in an organism or community that the file does not name
Subsystem of SRR9219936.asm1 (Gibbons-Lab/2021_microbiome_course_data), a genome-scale metabolic model of an organism or community that the file does not name. It holds 3 reactions and 9 genes.
The model file names no subsystems; reactions are grouped by the subsystem or pathway that their identifiers have in BiGG, VMH, KEGG or MetaCyc, so a group may be only a fragment of its pathway.

1. Potassium transport out via proton antiport
   H+ [extracellular space] + Potassium [cytosol] => H+ [cytosol] + Potassium [extracellular space]
   Genes: k141_1488_99

2. Nitrite transport, extracellular
   Nitrite [cytosol] <=> Nitrite [extracellular space]
   Genes: k141_1488_132 or k141_1885_30 or k141_232_60 or k141_308_29

3. Cation Diffusion Facilitator (Cdf) Tcdb:2.A.4.2.3
   Zinc [extracellular space] => Zinc [cytosol]
   Genes: k141_1037_12 or k141_454_6 or k141_654_47 or k141_6_63